# Cardiolipin Biosynthesis CL(11:0/14:0/i-24:0/i-24:0) (SMP0258708, PW260502)

Organism: Mus musculus
Category: Metabolite Pathway / Metabolic
Propagated by homology from PW186002

## Summary
Cardiolipin (CL) is an important component of the inner mitochondrial membrane where it constitutes about 20% of the total lipid composition. It is essential for the optimal function of numerous enzymes that are involved in mitochondrial energy metabolism (Wikipedia). Cardiolipin biosynthesis occurs mainly in the mitochondria, but there also exists an alternative synthesis route for CDP-diacylglycerol that takes place in the endoplasmic reticulum. This second route may supplement this pathway. All membrane-localized enzymes are coloured dark green in the image. First, dihydroxyacetone phosphate (or glycerone phosphate) from glycolysis is used by the cytosolic enzyme glycerol-3-phosphate dehydrogenase [NAD(+)] to synthesize sn-glycerol 3-phosphate. Second, the mitochondrial outer membrane enzyme glycerol-3-phosphate acyltransferase esterifies an acyl-group to the sn-1 position of sn-glycerol 3-phosphate to form 1-acyl-sn-glycerol 3-phosphate (lysophosphatidic acid or LPA). Third, the enzyme 1-acyl-sn-glycerol-3-phosphate acyltransferase converts LPA into phosphatidic acid (PA or 1,2-diacyl-sn-glycerol 3-phosphate) by esterifying an acyl-group to the sn-2 position of the glycerol backbone. PA is then transferred to the inner mitochondrial membrane to continue cardiolipin synthesis. Fourth, magnesium-dependent phosphatidate cytidylyltransferase catalyzes the conversion of PA into CDP-diacylglycerol. Fifth, CDP-diacylglycerol--glycerol-3-phosphate 3-phosphatidyltransferase synthesizes phosphatidylglycerophosphate (PGP). Sixth, phosphatidylglycerophosphatase and protein-tyrosine phosphatase dephosphorylates PGP to form phosphatidylglycerol (PG). Last, cardiolipin synthase catalyzes the synthesis of cardiolipin by transferring a phosphatidyl group from a second CDP-diacylglycerol to PG. It requires a divalent metal cation cofactor.

## Proteins
Glycerol-3-phosphate dehydrogenase [NAD(+)], cytoplasmic (Gpd1, P13707); Glycerol-3-phosphate dehydrogenase [NAD(+)], cytoplasmic (Gpd1, Q5DTS5); 1-Acyl-sn-glycerol-3-phosphate acyltransferase epsilon (Agpat5, Q9D1E8); 1-acyl-sn-glycerol-3-phosphate acyltransferase epsilon (Agpat5, Q8CGN6); Phosphatidate cytidylyltransferase 2 (Cds2, Q99L43); Phosphatidate cytidylyltransferase 2 (Cds2, Q6NSU1); CDP-diacylglycerol--glycerol-3-phosphate 3-phosphatidyltransferase, mitochondrial (Pgs1, Q8BHF7); CDP-diacylglycerol--glycerol-3-phosphate 3-phosphatidyltransferase, mitochondrial (Pgs1, Q8R4R7); Phosphatidylglycerophosphatase and protein-tyrosine phosphatase 1 (Ptpmt1, Q66GT5); Phosphatidylglycerophosphatase and protein-tyrosine phosphatase 1 (Ptpmt1, Q9D622); Glycerol-3-phosphate acyltransferase; Cardiolipin synthase

## Genes in the diagram
Gpam, Crls1

## Metabolites
CDP-DG(i-24:0/i-24:0); Coenzyme A; Cytidine monophosphate; Cytidine triphosphate; Dihydroxyacetone phosphate; Glycerol 3-phosphate; Hydrogen Ion; NAD; NADH; PG(16:0/16:0); Phosphate; Pyrophosphate; Tetradecanoyl-CoA ; Undecanoyl-CoA; Water

## Reactions among these elements
1. Dihydroxyacetone phosphate + NADH => Glycerol 3-phosphate + NAD; catalyst: Glycerol-3-phosphate dehydrogenase [NAD(+)], cytoplasmic (Gpd1)

## References
PMID 3027100, PMID 3755721, PMID 3015943, PMID 1721057, PMID 16682971, PMID 16141072